A KEGG organism pathway
Organism: Pseudomonas sp. NC02 (Prokaryotes > Bacteria > other Gammaproteobacteria > Pseudomonas)
Derived from the reference map by orthology, which does not show that the pathway is active here.
Only part of this genome's gene assignments is listed here.

Reaction sequence 1:
1) L-Leucine <=> 4-Methyl-2-oxopentanoate. L-Leucine + 2-Oxoglutarate <=> 4-Methyl-2-oxopentanoate + L-Glutamate (R01090, EC 2.6.1.42). Catalysed by branched-chain amino acid aminotransferase: C0058_21870.
2) 4-Methyl-2-oxopentanoate + Enzyme N6-(lipoyl)lysine => [Dihydrolipoyllysine-residue (2-methylpropanoyl)transferase] S-(3-methylbutanoyl)dihydrolipoyllysine. 4-Methyl-2-oxopentanoate + Thiamin diphosphate <=> 3-Methyl-1-hydroxybutyl-ThPP + CO2 (R07601, EC 1.2.4.4). Catalysed by 2-oxoisovalerate dehydrogenase E1 component subunit alpha: C0058_21850; 2-oxoisovalerate dehydrogenase E1 component subunit beta: C0058_21855. Then: 3-Methyl-1-hydroxybutyl-ThPP + Enzyme N6-(lipoyl)lysine <=> [Dihydrolipoyllysine-residue (2-methylpropanoyl)transferase] S-(3-methylbutanoyl)dihydrolipoyllysine + Thiamin diphosphate (R07602, EC 1.2.4.4). Catalysed by 2-oxoisovalerate dehydrogenase E1 component subunit alpha: C0058_21850; 2-oxoisovalerate dehydrogenase E1 component subunit beta: C0058_21855.
3) [Dihydrolipoyllysine-residue (2-methylpropanoyl)transferase] S-(3-methylbutanoyl)dihydrolipoyllysine => 3-Methylbutanoyl-CoA + Enzyme N6-(dihydrolipoyl)lysine. 3-Methylbutanoyl-CoA + Enzyme N6-(dihydrolipoyl)lysine <=> CoA + [Dihydrolipoyllysine-residue (2-methylpropanoyl)transferase] S-(3-methylbutanoyl)dihydrolipoyllysine (R04097, EC 2.3.1.168). Catalysed by 2-oxoisovalerate dehydrogenase E2 component (dihydrolipoyl transacylase): C0058_21860.
4) Enzyme N6-(dihydrolipoyl)lysine => Enzyme N6-(lipoyl)lysine. Enzyme N6-(dihydrolipoyl)lysine + NAD+ <=> Enzyme N6-(lipoyl)lysine + NADH + H+ (R07618, EC 1.8.1.4). Catalysed by dihydrolipoyl dehydrogenase: lpdA (C0058_21865), lpdA (C0058_23150).
5) From the product of step 3: 3-Methylbutanoyl-CoA => 3-Methylcrotonyl-CoA. 3-Methylbutanoyl-CoA + FAD <=> 3-Methylcrotonyl-CoA + FADH2 (R04095, EC 1.3.8.4, 1.3.8.7). Catalysed by acyl-CoA dehydrogenase: C0058_08560, C0058_12320, C0058_17850, C0058_21360; isovaleryl-CoA dehydrogenase: C0058_21395.
6) 3-Methylcrotonyl-CoA => 3-Methylglutaconyl-CoA. ATP + 3-Methylcrotonyl-CoA + HCO3- <=> ADP + Orthophosphate + 3-Methylglutaconyl-CoA (R04138, EC 6.4.1.4). Catalysed by 3-methylcrotonyl-CoA carboxylase alpha subunit: C0058_21410; 3-methylcrotonyl-CoA carboxylase beta subunit: C0058_21400.
7) 3-Methylglutaconyl-CoA <=> (S)-3-Hydroxy-3-methylglutaryl-CoA. (S)-3-Hydroxy-3-methylglutaryl-CoA <=> 3-Methylglutaconyl-CoA + H2O (R02085, EC 4.2.1.18). Catalysed by methylglutaconyl-CoA hydratase: C0058_21405.
8) (S)-3-Hydroxy-3-methylglutaryl-CoA => Acetoacetate. (S)-3-Hydroxy-3-methylglutaryl-CoA <=> Acetyl-CoA + Acetoacetate (R01360, EC 4.1.3.4). Catalysed by hydroxymethylglutaryl-CoA lyase: C0058_07045, C0058_21375.

Further reactions:
  L-Leucine <=> 4-Methyl-2-oxopentanoate. L-Leucine + H2O + NAD+ <=> 4-Methyl-2-oxopentanoate + Ammonia + NADH + H+ (R01088, EC 1.4.1.9). Catalysed by leucine dehydrogenase: C0058_04975.
  3-Methyl-2-oxobutanoic acid + Thiamin diphosphate => 2-Methyl-1-hydroxypropyl-ThPP. 3-Methyl-2-oxobutanoic acid + Thiamin diphosphate <=> 2-Methyl-1-hydroxypropyl-ThPP + CO2 (R07599, EC 1.2.4.4). Catalysed by 2-oxoisovalerate dehydrogenase E1 component subunit alpha: C0058_21850; 2-oxoisovalerate dehydrogenase E1 component subunit beta: C0058_21855.
  2-Methyl-1-hydroxypropyl-ThPP + Enzyme N6-(lipoyl)lysine <=> [Dihydrolipoyllysine-residue (2-methylpropanoyl)transferase] S-(2-methylpropanoyl)dihydrolipoyllysine + Thiamin diphosphate (R07600, EC 1.2.4.4). Catalysed by 2-oxoisovalerate dehydrogenase E1 component subunit alpha: C0058_21850; 2-oxoisovalerate dehydrogenase E1 component subunit beta: C0058_21855.
  (S)-3-Methyl-2-oxopentanoic acid + Thiamin diphosphate => 2-Methyl-1-hydroxybutyl-ThPP. (S)-3-Methyl-2-oxopentanoic acid + Thiamin diphosphate <=> 2-Methyl-1-hydroxybutyl-ThPP + CO2 (R07603, EC 1.2.4.4). Catalysed by 2-oxoisovalerate dehydrogenase E1 component subunit alpha: C0058_21850; 2-oxoisovalerate dehydrogenase E1 component subunit beta: C0058_21855.
  Enzyme N6-(lipoyl)lysine + 2-Methyl-1-hydroxybutyl-ThPP => [Dihydrolipoyllysine-residue (2-methylpropanoyl)transferase] S-(2-methylbutanoyl)dihydrolipoyllysine + Thiamin diphosphate. 2-Methyl-1-hydroxybutyl-ThPP + Enzyme N6-(lipoyl)lysine <=> [Dihydrolipoyllysine-residue (2-methylpropanoyl)transferase] S-(2-methylbutanoyl)dihydrolipoyllysine + Thiamin diphosphate (R07604, EC 1.2.4.4). Catalysed by 2-oxoisovalerate dehydrogenase E1 component subunit alpha: C0058_21850; 2-oxoisovalerate dehydrogenase E1 component subunit beta: C0058_21855.
  [Dihydrolipoyllysine-residue (2-methylpropanoyl)transferase] S-(2-methylbutanoyl)dihydrolipoyllysine => (S)-2-Methylbutanoyl-CoA + Enzyme N6-(dihydrolipoyl)lysine. (S)-2-Methylbutanoyl-CoA + Enzyme N6-(dihydrolipoyl)lysine <=> CoA + [Dihydrolipoyllysine-residue (2-methylpropanoyl)transferase] S-(2-methylbutanoyl)dihydrolipoyllysine (R03174, EC 2.3.1.168). Catalysed by 2-oxoisovalerate dehydrogenase E2 component (dihydrolipoyl transacylase): C0058_21860.
  (S)-2-Methylbutanoyl-CoA => 2-Methylbut-2-enoyl-CoA. (S)-2-Methylbutanoyl-CoA + Acceptor <=> 2-Methylbut-2-enoyl-CoA + Reduced acceptor (R03172, EC 1.3.8.1, 1.3.8.7). Catalysed by butyryl-CoA dehydrogenase: C0058_16030; acyl-CoA dehydrogenase: C0058_08560, C0058_12320, C0058_17850, C0058_21360.
  2-Methylbut-2-enoyl-CoA => (2S,3S)-3-Hydroxy-2-methylbutanoyl-CoA. (2S,3S)-3-Hydroxy-2-methylbutanoyl-CoA <=> 2-Methylbut-2-enoyl-CoA + H2O (R04204, EC 4.2.1.17). Catalysed by enoyl-CoA hydratase: C0058_10095, C0058_16035; 3-hydroxyacyl-CoA dehydrogenase / enoyl-CoA hydratase / 3-hydroxybutyryl-CoA epimerase: C0058_23915; 3-hydroxyacyl-CoA dehydrogenase / enoyl-CoA hydratase / 3-hydroxybutyryl-CoA epimerase / enoyl-CoA isomerase: fadB (C0058_08730).
  (2S,3S)-3-Hydroxy-2-methylbutanoyl-CoA <=> 2-Methylacetoacetyl-CoA. (2S,3S)-3-Hydroxy-2-methylbutanoyl-CoA + NAD+ <=> 2-Methylacetoacetyl-CoA + NADH + H+ (R04203, EC 1.1.1.35). Catalysed by 3-hydroxyacyl-CoA dehydrogenase / enoyl-CoA hydratase / 3-hydroxybutyryl-CoA epimerase: C0058_23915; 3-hydroxyacyl-CoA dehydrogenase / enoyl-CoA hydratase / 3-hydroxybutyryl-CoA epimerase / enoyl-CoA isomerase: fadB.
  2-Methylacetoacetyl-CoA => Propanoyl-CoA + Acetyl-CoA. Propanoyl-CoA + Acetyl-CoA <=> CoA + 2-Methylacetoacetyl-CoA (R00927, EC 2.3.1.16). Catalysed by acetyl-CoA acyltransferase: fadA (C0058_08735), C0058_10025.
  Acetyl-CoA <=> Acetoacetyl-CoA. 2 Acetyl-CoA <=> CoA + Acetoacetyl-CoA (R00238, EC 2.3.1.16, 2.3.1.9). Catalysed by acetyl-CoA C-acetyltransferase: C0058_03320, C0058_16025, C0058_18740, C0058_19695, C0058_23920; acetyl-CoA acyltransferase: fadA, C0058_10025.
  [Dihydrolipoyllysine-residue (2-methylpropanoyl)transferase] S-(2-methylpropanoyl)dihydrolipoyllysine => 2-Methylpropanoyl-CoA + Enzyme N6-(dihydrolipoyl)lysine. 2-Methylpropanoyl-CoA + Enzyme N6-(dihydrolipoyl)lysine <=> CoA + [Dihydrolipoyllysine-residue (2-methylpropanoyl)transferase] S-(2-methylpropanoyl)dihydrolipoyllysine (R02662, EC 2.3.1.168). Catalysed by 2-oxoisovalerate dehydrogenase E2 component (dihydrolipoyl transacylase): C0058_21860.
  2-Methylpropanoyl-CoA => 2-Methylprop-2-enoyl-CoA. 2-Methylpropanoyl-CoA + Acceptor <=> 2-Methylprop-2-enoyl-CoA + Reduced acceptor (R02661, EC 1.3.8.1, 1.3.8.7). Catalysed by butyryl-CoA dehydrogenase: C0058_16030; acyl-CoA dehydrogenase: C0058_08560, C0058_12320, C0058_17850, C0058_21360.
  2-Methylprop-2-enoyl-CoA => (S)-3-Hydroxyisobutyryl-CoA. 2-Methylprop-2-enoyl-CoA + H2O <=> (S)-3-Hydroxyisobutyryl-CoA (R04224, EC 4.2.1.17). Catalysed by enoyl-CoA hydratase: C0058_10095, C0058_16035; 3-hydroxyacyl-CoA dehydrogenase / enoyl-CoA hydratase / 3-hydroxybutyryl-CoA epimerase: C0058_23915; 3-hydroxyacyl-CoA dehydrogenase / enoyl-CoA hydratase / 3-hydroxybutyryl-CoA epimerase / enoyl-CoA isomerase: fadB.
  (S)-3-Hydroxyisobutyrate <=> (S)-Methylmalonate semialdehyde. (S)-3-Hydroxyisobutyrate + NAD+ <=> (S)-Methylmalonate semialdehyde + NADH + H+ (R05066, EC 1.1.1.31). Catalysed by 3-hydroxyisobutyrate dehydrogenase: mmsB (C0058_03515).
  (S)-Methylmalonate semialdehyde => Methylmalonate. (S)-Methylmalonate semialdehyde + NAD+ + H2O <=> Methylmalonate + NADH + H+ (R03869, EC 1.2.1.3). Catalysed by aldehyde dehydrogenase (NAD+): C0058_22235, C0058_22265.
  3-Methylcrotonyl-CoA <=> 3-Hydroxyisovaleryl-CoA. 3-Hydroxyisovaleryl-CoA <=> 3-Methylcrotonyl-CoA + H2O (R04137, EC 4.2.1.17). Catalysed by enoyl-CoA hydratase: C0058_10095, C0058_16035; 3-hydroxyacyl-CoA dehydrogenase / enoyl-CoA hydratase / 3-hydroxybutyryl-CoA epimerase: C0058_23915; 3-hydroxyacyl-CoA dehydrogenase / enoyl-CoA hydratase / 3-hydroxybutyryl-CoA epimerase / enoyl-CoA isomerase: fadB.
  Acetoacetate <=> Acetoacetyl-CoA. Succinyl-CoA + Acetoacetate <=> Succinate + Acetoacetyl-CoA (R00410, EC 2.8.3.5). Catalysed by 3-oxoacid CoA-transferase subunit A: C0058_19685; 3-oxoacid CoA-transferase subunit B: C0058_19690.
  Acetoacetate => Acetoacetyl-CoA. ATP + Acetoacetate + CoA <=> AMP + Diphosphate + Acetoacetyl-CoA (R01357, EC 6.2.1.16). Catalysed by acetoacetyl-CoA synthetase: C0058_19220.
  L-Valine <=> 3-Methyl-2-oxobutanoic acid. L-Valine + 2-Oxoglutarate <=> 3-Methyl-2-oxobutanoic acid + L-Glutamate (R01214, EC 2.6.1.42). Catalysed by branched-chain amino acid aminotransferase: C0058_21870.
  L-Valine <=> 3-Methyl-2-oxobutanoic acid. L-Valine + H2O + NAD+ <=> 3-Methyl-2-oxobutanoic acid + Ammonia + NADH + H+ (R01434, EC 1.4.1.9). Catalysed by leucine dehydrogenase: C0058_04975.
  2-Methyl-3-oxopropanoate => Propanoyl-CoA. 2-Methyl-3-oxopropanoate + CoA + NAD+ <=> Propanoyl-CoA + CO2 + NADH + H+ (R00922, EC 1.2.1.27). Catalysed by malonate-semialdehyde dehydrogenase (acetylating) / methylmalonate-semialdehyde dehydrogenase: mmsA (C0058_03440), mmsA (C0058_03510), mmsA (C0058_18710).
  L-Isoleucine <=> (S)-3-Methyl-2-oxopentanoic acid. L-Isoleucine + 2-Oxoglutarate <=> (S)-3-Methyl-2-oxopentanoic acid + L-Glutamate (R02199, EC 2.6.1.42). Catalysed by branched-chain amino acid aminotransferase: C0058_21870.
  L-3-Aminoisobutanoate <=> (S)-Methylmalonate semialdehyde. L-Alanine + (S)-Methylmalonate semialdehyde <=> Pyruvate + L-3-Aminoisobutanoate (R04187, EC 2.6.1.18). Catalysed by beta-alanine--pyruvate transaminase: C0058_03435.
  L-3-Aminoisobutanoate <=> (S)-Methylmalonate semialdehyde. L-3-Aminoisobutanoate + 2-Oxoglutarate <=> (S)-Methylmalonate semialdehyde + L-Glutamate (R04188, EC 2.6.1.22). Catalysed by 4-aminobutyrate aminotransferase / (S)-3-amino-2-methylpropionate transaminase / 5-aminovalerate transaminase: C0058_26410.

Name of this pathway: Valine, leucine and isoleucine degradation - Pseudomonas sp. NC02
KEGG pathway psnc00280
Class: Metabolism > Amino acid metabolism

Modules complete in this genome:
  Leucine degradation, leucine => acetoacetate + acetyl-CoA (M00036)
